A KEGG organism pathway
Organism: Sphingorhabdus sp. M41 (Prokaryotes > Bacteria > Alphaproteobacteria > Sphingorhabdus)
Genes are placed on KEGG's reference pathway by orthology. The organism may not use every step.

Genes
- AZE99_15690: hypothetical protein [K00076; EC 1.1.1.159]

The pathway described above: Secondary bile acid biosynthesis - Sphingorhabdus sp. M41
KEGG pathway sphg00121
Class: Metabolism > Lipid metabolism
